Pathway: Thiamine metabolism - Pseudomonas oryzihabitans USDA-ARS-USMARC-56511
KEGG pathway por00730
Organism: Pseudomonas oryzihabitans USDA-ARS-USMARC-56511 (Prokaryotes > Bacteria > other Gammaproteobacteria > Pseudomonas)
Derived from the reference map by orthology, which does not show that the pathway is active here.
Class: Metabolism > Metabolism of cofactors and vitamins

Thiamine biosynthesis, prokaryotes, AIR (+ DXP/glycine) => TMP/TPP (module M00895, partly present)
(1) Sulfur-carrier protein => Adenylyl-[sulfur-carrier protein]. Reaction R07459. No gene is listed for this step.
(2) Adenylyl-[sulfur-carrier protein] => Thiocarboxy-[sulfur-carrier protein]. [Enzyme]-S-sulfanylcysteine + Adenylyl-[sulfur-carrier protein] + Reduced acceptor <=> AMP + Thiocarboxy-[sulfur-carrier protein] + [Enzyme]-cysteine + Acceptor (R07461, EC 2.8.1.4). Catalysed by tRNA uracil 4-sulfurtransferase: APT59_20455.
(3) New starting compound: Glycine => Iminoglycine. Glycine + Oxygen <=> Iminoglycine + Hydrogen peroxide (R07463, EC 1.4.3.19). Catalysed by glycine oxidase: APT59_17900.
(4) 1-Deoxy-D-xylulose 5-phosphate + Iminoglycine + Thiocarboxy-[sulfur-carrier protein] => 2-[(2R,5Z)-2-Carboxy-4-methylthiazol-5(2H)-ylidene]ethyl phosphate. 1-Deoxy-D-xylulose 5-phosphate + Iminoglycine + Thiocarboxy-[sulfur-carrier protein] <=> 2-[(2R,5Z)-2-Carboxy-4-methylthiazol-5(2H)-ylidene]ethyl phosphate + Sulfur-carrier protein + 2 H2O (R10247, EC 2.8.1.10). Catalysed by thiazole synthase: APT59_03275.
(5) 2-[(2R,5Z)-2-Carboxy-4-methylthiazol-5(2H)-ylidene]ethyl phosphate => 2-(2-Carboxy-4-methylthiazol-5-yl)ethyl phosphate. Reaction R09977. No gene is listed for this step.
(6) New starting compound: Aminoimidazole ribotide => 4-Amino-2-methyl-5-(phosphooxymethyl)pyrimidine. Aminoimidazole ribotide + S-Adenosyl-L-methionine <=> 4-Amino-2-methyl-5-(phosphooxymethyl)pyrimidine + 5'-Deoxyadenosine + L-Methionine + Formate + CO (R03472, EC 4.1.99.17). Catalysed by phosphomethylpyrimidine synthase: APT59_17475.
(7) 4-Amino-2-methyl-5-(phosphooxymethyl)pyrimidine => 4-Amino-5-hydroxymethyl-2-methylpyrimidine diphosphate. ATP + 4-Amino-2-methyl-5-(phosphooxymethyl)pyrimidine <=> ADP + 4-Amino-5-hydroxymethyl-2-methylpyrimidine diphosphate (R04509, EC 2.7.4.7). Catalysed by hydroxymethylpyrimidine/phosphomethylpyrimidine kinase: APT59_05390.
(8) 4-Amino-5-hydroxymethyl-2-methylpyrimidine diphosphate + 2-(2-Carboxy-4-methylthiazol-5-yl)ethyl phosphate => Thiamin monophosphate. 4-Amino-5-hydroxymethyl-2-methylpyrimidine diphosphate + 2-(2-Carboxy-4-methylthiazol-5-yl)ethyl phosphate <=> Thiamin monophosphate + Diphosphate + CO2 (R10712, EC 2.5.1.3). Catalysed by thiamine-phosphate pyrophosphorylase: APT59_05385.
(9) Thiamin monophosphate => Thiamin diphosphate. ATP + Thiamin monophosphate <=> ADP + Thiamin diphosphate (R00617, EC 2.7.4.16). Catalysed by thiamine-monophosphate kinase: APT59_19840.

Thiamine salvage pathway, HMP/HET => TMP (module M00899, partly present)
(1) 5-(2-Hydroxyethyl)-4-methylthiazole => 4-Methyl-5-(2-phosphooxyethyl)thiazole. Reaction R04448. No gene is listed for this step.
(2) New starting compound: 4-Amino-5-hydroxymethyl-2-methylpyrimidine => 4-Amino-2-methyl-5-(phosphooxymethyl)pyrimidine. ATP + 4-Amino-5-hydroxymethyl-2-methylpyrimidine <=> ADP + 4-Amino-2-methyl-5-(phosphooxymethyl)pyrimidine (R03471, EC 2.7.1.49). Catalysed by hydroxymethylpyrimidine/phosphomethylpyrimidine kinase: APT59_05390.
(3) 4-Amino-2-methyl-5-(phosphooxymethyl)pyrimidine => 4-Amino-5-hydroxymethyl-2-methylpyrimidine diphosphate. Reaction R04509 (APT59_05390), as in step 7 of module M00895.
(4) 4-Amino-5-hydroxymethyl-2-methylpyrimidine diphosphate + 4-Methyl-5-(2-phosphooxyethyl)thiazole => Thiamin monophosphate. 4-Amino-5-hydroxymethyl-2-methylpyrimidine diphosphate + 4-Methyl-5-(2-phosphooxyethyl)thiazole <=> Diphosphate + Thiamin monophosphate (R03223, EC 2.5.1.3). Catalysed by thiamine-phosphate pyrophosphorylase: APT59_05385.

Further reactions
  Thiamin monophosphate => Thiamine. Thiamin monophosphate + H2O <=> Thiamine + Orthophosphate (R02135, EC 3.1.3.100). Catalysed by ribosome biogenesis GTPase / thiamine phosphate phosphatase: APT59_19660.
  Thiamin diphosphate => Thiamin monophosphate. Thiamin diphosphate + H2O <=> Thiamin monophosphate + Orthophosphate (R00615, EC 3.6.1.-). Catalysed by ribosome biogenesis GTPase / thiamine phosphate phosphatase: APT59_19660.
  Thiamin diphosphate => Thiamin triphosphate. Thiamin diphosphate + ADP <=> Thiamin triphosphate + AMP (R11319, EC 2.7.4.3). Catalysed by adenylate kinase: APT59_04360.
  D-Glyceraldehyde 3-phosphate + Pyruvate => 1-Deoxy-D-xylulose 5-phosphate. Pyruvate + D-Glyceraldehyde 3-phosphate <=> 1-Deoxy-D-xylulose 5-phosphate + CO2 (R05636, EC 2.2.1.7). Catalysed by 1-deoxy-D-xylulose-5-phosphate synthase: APT59_19820.
  [Enzyme]-cysteine + L-Cysteine => [Enzyme]-S-sulfanylcysteine. [Enzyme]-cysteine + L-Cysteine <=> [Enzyme]-S-sulfanylcysteine + L-Alanine (R07460, EC 2.8.1.7). Catalysed by cysteine desulfurase: APT59_16340, APT59_16430.

Compounds on the reference map, across all species
NAD+; Pyridoxal phosphate; Pyruvate; Glycine; Thiamin diphosphate; L-Tyrosine; L-Cysteine; D-Glyceraldehyde 3-phosphate; Thiamine; Thiamin monophosphate; 4-Amino-5-hydroxymethyl-2-methylpyrimidine; Thiamine acetic acid; Thiamin triphosphate; Aminoimidazole ribotide; 5-(2-Hydroxyethyl)-4-methylthiazole; 4-Methyl-5-(2-phosphooxyethyl)thiazole; 4-Amino-2-methyl-5-(phosphooxymethyl)pyrimidine; 4-Amino-5-hydroxymethyl-2-methylpyrimidine diphosphate; Thiamine aldehyde; 1-Deoxy-D-xylulose 5-phosphate; Iminoglycine; Sulfur-carrier protein; [Enzyme]-cysteine; [Enzyme]-S-sulfanylcysteine; Adenylyl-[sulfur-carrier protein]; Thiocarboxy-[sulfur-carrier protein]; N-Formyl-4-amino-5-aminomethyl-2-methylpyrimidine; 2-[(2R,5Z)-2-Carboxy-4-methylthiazol-5(2H)-ylidene]ethyl phosphate; 2-(2-Carboxy-4-methylthiazol-5-yl)ethyl phosphate; 4-Amino-5-aminomethyl-2-methylpyrimidine; ADP-5-ethyl-4-methylthiazole-2-carboxylate

Related pathways
  Glycolysis / Gluconeogenesis; Purine metabolism; Glycine, serine and threonine metabolism; Cysteine and methionine metabolism; Phenylalanine, tyrosine and tryptophan biosynthesis; Vitamin B6 metabolism
